BiGG (Jingyi-Cai/OptME): Aromatic Compounds Degradation, Phenylacetyl CoA Catabolom
Organism: an organism or community that the file does not name
5 reactions.
The model file names no subsystems; reactions are grouped by the subsystem or pathway that their identifiers have in BiGG, VMH, KEGG or MetaCyc, so a group may be only a fragment of its pathway.

1. Phenylpyruvate decarboxylase, EC 4.1.1.-, 4.1.1.43
   H+ + Phenylpyruvate => CO2 + Phenylacetaldehyde  (cytosol)

2. Glycol dehydrogenase  forward rxn  ethanol   acetaldehyde
   Glycol + Pyrroloquinoline-quinone => Glycolaldehyde + Reduced pyrroloquinoline-quinone  (compartment p)

3. Cytochrome c reductase  pqq dependent
   2 Ferricytochrome c C42H52FeN8O6S2 [cytosol] + Reduced pyrroloquinoline-quinone [compartment p] => 2 Ferrocytochrome c C42H53FeN8O6S2 [cytosol] + Pyrroloquinoline-quinone [compartment p]

4. Phenethylamine pqq  oxidoreductase  deaminating
   H2O + Phenethylamine + Pyrroloquinoline-quinone => Ammonium + Phenylacetaldehyde + Reduced pyrroloquinoline-quinone  (compartment p)

5. PhenylethylalcoholPQQ oxidoreductase
   Phenylethyl alcohol + Pyrroloquinoline-quinone => Phenylacetaldehyde + Reduced pyrroloquinoline-quinone  (compartment p)